Pathway: Pentose phosphate pathway - Bradyrhizobium sp. BF49
KEGG pathway brad00030
Organism: Bradyrhizobium sp. BF49 (Prokaryotes > Bacteria > Alphaproteobacteria > Bradyrhizobium)
The steps and any description are KEGG's general ones. This genome's genes are matched to them by orthology.
Class: Metabolism > Carbohydrate metabolism

The pentose phosphate pathway is a process of glucose turnover that produces NADPH as reducing equivalents and pentoses as essential parts of nucleotides. There are two different phases in the pathway. One is irreversible oxidative phase in which glucose-6P is converted to ribulose-5P by oxidative decarboxylation, and NADPH is generated. The other is reversible non-oxidative phase in which phosphorylated sugars are interconverted to generate xylulose-5P, ribulose-5P, and ribose-5P. Phosphoribosyl pyrophosphate (PRPP) formed from ribose-5P is an activated compound used in the biosynthesis of histidine and purine/pyrimidine nucleotides. This pathway map also shows the Entner-Doudoroff pathway where 6-P-gluconate is dehydrated and then cleaved into pyruvate and glyceraldehyde-3P.

Pentose phosphate pathway (Pentose phosphate cycle) (module M00004, complete in this genome):
1) beta-D-Glucose 6-phosphate => D-Glucono-1,5-lactone 6-phosphate. beta-D-Glucose 6-phosphate + NADP+ <=> D-Glucono-1,5-lactone 6-phosphate + NADPH + H+ (R02736, EC 1.1.1.363, 1.1.1.49). Catalysed by glucose-6-phosphate 1-dehydrogenase: BF49_4892. Alternatively: beta-D-Glucose 6-phosphate + NAD+ <=> D-Glucono-1,5-lactone 6-phosphate + NADH + H+ (R10907, EC 1.1.1.363). Catalysed by glucose-6-phosphate 1-dehydrogenase: BF49_4892.
2) D-Glucono-1,5-lactone 6-phosphate => 6-Phospho-D-gluconate. D-Glucono-1,5-lactone 6-phosphate + H2O <=> 6-Phospho-D-gluconate (R02035, EC 3.1.1.31). Catalysed by 6-phosphogluconolactonase: BF49_4891; 6-phosphogluconolactonase: BF49_0478.
3) 6-Phospho-D-gluconate => D-Ribulose 5-phosphate. 6-Phospho-D-gluconate + NADP+ <=> D-Ribulose 5-phosphate + CO2 + NADPH + H+ (R01528, EC 1.1.1.44). Catalysed by 6-phosphogluconate dehydrogenase: BF49_4893. Alternatively: 6-Phospho-D-gluconate + NAD+ <=> D-Ribulose 5-phosphate + CO2 + NADH + H+ (R10221, EC 1.1.1.343). Catalysed by 6-phosphogluconate dehydrogenase: BF49_4893.
4) D-Ribulose 5-phosphate <=> D-Xylulose 5-phosphate (R01529, EC 5.1.3.1). Catalysed by ribulose-phosphate 3-epimerase: BF49_2157, BF49_5968.
5) From the product of step 3: D-Ribulose 5-phosphate <=> D-Ribose 5-phosphate. D-Ribose 5-phosphate <=> D-Ribulose 5-phosphate (R01056, EC 5.3.1.6). Catalysed by ribose 5-phosphate isomerase A: BF49_1289.
6) D-Ribose 5-phosphate + D-Xylulose 5-phosphate <=> Sedoheptulose 7-phosphate + D-Glyceraldehyde 3-phosphate. Sedoheptulose 7-phosphate + D-Glyceraldehyde 3-phosphate <=> D-Ribose 5-phosphate + D-Xylulose 5-phosphate (R01641, EC 2.2.1.1). Catalysed by transketolase: BF49_2162, BF49_4302, BF49_6202, BF49_6203.
7) Sedoheptulose 7-phosphate + D-Glyceraldehyde 3-phosphate <=> D-Erythrose 4-phosphate + D-Fructose 6-phosphate (R08575, EC 2.2.1.2). Catalysed by transaldolase / glucose-6-phosphate isomerase: BF49_4894.
8) D-Erythrose 4-phosphate + D-Xylulose 5-phosphate <=> D-Fructose 6-phosphate + D-Glyceraldehyde 3-phosphate. D-Fructose 6-phosphate + D-Glyceraldehyde 3-phosphate <=> D-Erythrose 4-phosphate + D-Xylulose 5-phosphate (R01067, EC 2.2.1.1). Catalysed by transketolase: BF49_2162, BF49_4302, BF49_6202, BF49_6203.
9) D-Fructose 6-phosphate <=> alpha-D-Glucose 6-phosphate. alpha-D-Glucose 6-phosphate <=> D-Fructose 6-phosphate (R13199, EC 5.3.1.9). Catalysed by transaldolase / glucose-6-phosphate isomerase: BF49_4894.
10) alpha-D-Glucose 6-phosphate <=> beta-D-Glucose 6-phosphate (R02739, EC 5.3.1.9). Catalysed by transaldolase / glucose-6-phosphate isomerase: BF49_4894.

Further reactions:
* D-Fructose 1,6-bisphosphate <=> D-Glyceraldehyde 3-phosphate. D-Fructose 1,6-bisphosphate <=> Glycerone phosphate + D-Glyceraldehyde 3-phosphate (R01068, EC 4.1.2.13). Catalysed by fructose-bisphosphate aldolase, class I: BF49_4298; fructose-bisphosphate aldolase, class II: BF49_2161, BF49_4299.
* 2-Dehydro-3-deoxy-6-phospho-D-gluconate <=> D-Glyceraldehyde 3-phosphate + Pyruvate (R05605, EC 4.1.2.14). Catalysed by 2-dehydro-3-deoxyphosphogluconate aldolase / (4S)-4-hydroxy-2-oxoglutarate aldolase: BF49_1132.
* D-Ribose 5-phosphate <=> 5-Phospho-alpha-D-ribose 1-diphosphate. ATP + D-Ribose 5-phosphate <=> AMP + 5-Phospho-alpha-D-ribose 1-diphosphate (R01049, EC 2.7.6.1). Catalysed by ribose-phosphate pyrophosphokinase: BF49_1576, BF49_2982.
* 2-Dehydro-3-deoxy-D-gluconate => 2-Dehydro-3-deoxy-6-phospho-D-gluconate. ATP + 2-Dehydro-3-deoxy-D-gluconate <=> ADP + 2-Dehydro-3-deoxy-6-phospho-D-gluconate (R01541, EC 2.7.1.45). Catalysed by 2-dehydro-3-deoxygluconokinase: BF49_1133.
* D-Xylulose 5-phosphate => D-Glyceraldehyde 3-phosphate. D-Xylulose 5-phosphate + Orthophosphate <=> Acetyl phosphate + D-Glyceraldehyde 3-phosphate + H2O (R01621, EC 4.1.2.9). Catalysed by xylulose-5-phosphate/fructose-6-phosphate phosphoketolase: BF49_2274.
* D-Fructose 1,6-bisphosphate => D-Fructose 6-phosphate. D-Fructose 1,6-bisphosphate + H2O <=> D-Fructose 6-phosphate + Orthophosphate (R00762, EC 3.1.3.11). Catalysed by fructose-1,6-bisphosphatase I: BF49_2164; fructose-1,6-bisphosphatase II / sedoheptulose-1,7-bisphosphatase: BF49_0688.
* alpha-D-Glucose 6-phosphate <=> beta-D-Fructose 6-phosphate (R02740, EC 5.3.1.9). Catalysed by transaldolase / glucose-6-phosphate isomerase: BF49_4894.
* D-Gluconic acid => 6-Phospho-D-gluconate. ATP + D-Gluconic acid <=> ADP + 6-Phospho-D-gluconate (R01737, EC 2.7.1.12). Catalysed by gluconokinase: BF49_4890.
* D-Glycerate => 2-Phospho-D-glycerate. D-Glycerate + ATP <=> 2-Phospho-D-glycerate + ADP (R08572, EC 2.7.1.165). Catalysed by glycerate 2-kinase: BF49_4162.
* D-Glucono-1,5-lactone => D-Gluconic acid. D-Glucono-1,5-lactone + H2O <=> D-Gluconic acid (R01519, EC 3.1.1.17). Catalysed by gluconolactonase: BF49_1312, BF49_1373, BF49_1736, BF49_1865, BF49_1874, BF49_4948, BF49_5226.
* D-Ribose <=> D-Ribose 5-phosphate. ATP + D-Ribose <=> ADP + D-Ribose 5-phosphate (R01051, EC 2.7.1.15). Catalysed by ribokinase: BF49_1327, BF49_1850.
* alpha-D-Ribose 1-phosphate <=> D-Ribose 5-phosphate (R01057, EC 5.4.2.2, 5.4.2.7). Catalysed by phosphoglucomutase: BF49_2415; phosphopentomutase: BF49_5297; phosphomannomutase / phosphoglucomutase: BF49_3501.
* beta-D-Glucose <=> D-Glucono-1,5-lactone. beta-D-Glucose + NAD+ <=> D-Glucono-1,5-lactone + NADH + H+ (R01520, EC 1.1.1.47). Catalysed by glucose 1-dehydrogenase: BF49_3830, BF49_4348, BF49_4849.
* beta-D-Glucose <=> D-Glucono-1,5-lactone. beta-D-Glucose + NADP+ <=> D-Glucono-1,5-lactone + NADPH + H+ (R01521, EC 1.1.1.47). Catalysed by glucose 1-dehydrogenase: BF49_3830, BF49_4348, BF49_4849.
* 2-Deoxy-D-ribose 1-phosphate <=> 2-Deoxy-D-ribose 5-phosphate (R02749, EC 5.4.2.7). Catalysed by phosphopentomutase: BF49_5297.
* Deoxyribose <=> 2-Deoxy-D-ribose 5-phosphate. 2-Deoxy-D-ribose 5-phosphate + ADP <=> Deoxyribose + ATP (R02750, EC 2.7.1.15). Catalysed by ribokinase: BF49_1327, BF49_1850.
* D-Glucose => D-Glucono-1,5-lactone. D-Glucose + Ubiquinone <=> D-Glucono-1,5-lactone + Ubiquinol (R06620, EC 1.1.5.2). Catalysed by quinoprotein glucose dehydrogenase: BF49_2067, BF49_5264.
* D-Ribose 1,5-bisphosphate => 5-Phospho-alpha-D-ribose 1-diphosphate. D-Ribose 1,5-bisphosphate + ATP <=> 5-Phospho-alpha-D-ribose 1-diphosphate + ADP (R06836, EC 2.7.4.23). Catalysed by ribose 1,5-bisphosphokinase: BF49_3420.

Modules complete in this genome:
* Pentose phosphate pathway (Pentose phosphate cycle) (M00004)
* PRPP biosynthesis, ribose-5P => PRPP (M00005)
* Pentose phosphate pathway, oxidative phase, glucose-6P => ribulose-5P (M00006)
* Pentose phosphate pathway, non-oxidative phase, fructose-6P => ribose-5P (M00007)
